1121114.32.PATRIC.KEGGprot.bhi (csbl/cdifficile_diet_interactions): Thiamine metabolism
Organism: an organism or community that the file does not name
9 reactions and 12 genes.
The model file names no subsystems; reactions are grouped by the subsystem or pathway that their identifiers have in BiGG, VMH, KEGG or MetaCyc, so a group may be only a fragment of its pathway.
The model names genes by KEGG entries, such as pdt:Prede_1751. These are probably homologs, not this organism's own genes.

1. Hydroxymethylpyrimidine Kinase (Phosphorylating), EC 2.7.1.49
   Toxopyrimidine + ATP <-> ADP + H+ + 4-Amino-5-phosphomethyl-2-methylpyrimidine  (cytosol)
   Genes: pdt:Prede_1751 or bpro:PMF13cell1_03524

2. Hydroxymethylpyrimidine Phosphokinase, EC 2.7.4.7
   4-Amino-5-phosphomethyl-2-methylpyrimidine + ATP <-> 4-Amino-2-methyl-5-diphosphomethylpyrimidine + ADP  (cytosol)
   Genes: pdt:Prede_1751 or bpro:PMF13cell1_03524

3. Tmp-Ppase, EC 2.5.1.3
   4-Methyl-5--2-phosphoethyl-thiazole + H+ + 4-Amino-2-methyl-5-diphosphomethylpyrimidine <-> PPi + Thiamine phosphate  (cytosol)
   Genes: bpro:PMF13cell1_01244 or bpro:PMF13cell1_03522

4. Rxnqt-4191.D, EC 3.1.3.-, 3.1.3.100, 3.1.3.2
   Thiamine phosphate + H2O -> Thiamin + Phosphate + H+  (cytosol)
   Genes: llm:llmg_1854 or psuu:Psuf_007680 or bpro:PMF13cell1_04935

5. Thiamine Pyrophosphokinase, EC 2.7.6.2
   ATP + Thiamin <-> AMP + TPP + H+  (cytosol)
   Genes: bpro:PMF13cell1_04933

6. Thiamin Diphosphate Phosphohydrolase, EC 3.6.1.15
   H2O + TPP <-> Phosphate + H+ + Thiamine phosphate  (cytosol)
   Genes: psuu:Psuf_007680 or bpro:PMF13cell1_04935 or tpz:Tph_c01220

7. ATP:thiamin-phosphate phosphotransferase, EC 2.7.4.16
   ATP + Thiamine phosphate -> ADP + TPP  (cytosol)
   Genes: marc:AR505_0166

8. Hydroxyethylthiazole Kinase, EC 2.7.1.50
   4-Methyl-5--2-hydroxyethyl-thiazole + ATP <-> ADP + H+ + 4-Methyl-5--2-phosphoethyl-thiazole  (cytosol)
   Genes: bpro:PMF13cell1_03521

9. 1-Deoxy-D-Xylulose-5-Phosphate Synthase, EC 2.2.1.7
   Pyruvate + H+ + Glyceraldehyde3-phosphate -> 1-deoxy-D-xylulose5-phosphate + CO2  (cytosol)
   Genes: bpro:PMF13cell1_04697

Genes: llm:llmg_1854, psuu:Psuf_007680, bpro:PMF13cell1_04935, pdt:Prede_1751, bpro:PMF13cell1_03524, bpro:PMF13cell1_01244, bpro:PMF13cell1_03522, marc:AR505_0166, bpro:PMF13cell1_04933, tpz:Tph_c01220, bpro:PMF13cell1_03521, bpro:PMF13cell1_04697